A KEGG organism pathway
Organism: Methanolobus zinderi (Prokaryotes > Archaea > Methanobacteriota > Methanolobus)
Derived from the reference map by orthology, which does not show that the pathway is active here.
Only part of this genome's gene assignments is listed here. (part 1 of 2)

## Reaction sequence 1
1) 2-Oxoglutarate + Acetyl-CoA <=> (R)-2-Hydroxybutane-1,2,4-tricarboxylate. Acetyl-CoA + H2O + 2-Oxoglutarate <=> (R)-2-Hydroxybutane-1,2,4-tricarboxylate + CoA (R00271, EC 2.3.3.14). Catalysed by methanogen homocitrate synthase: aksA (HWN40_08205).
2) (R)-2-Hydroxybutane-1,2,4-tricarboxylate <=> (Z)-But-1-ene-1,2,4-tricarboxylate. (R)-2-Hydroxybutane-1,2,4-tricarboxylate <=> (Z)-But-1-ene-1,2,4-tricarboxylate + H2O (R03444, EC 4.2.1.114). Catalysed by methanogen homoaconitase large subunit: HWN40_08640; methanogen homoaconitase small subunit: HWN40_10575.
3) (Z)-But-1-ene-1,2,4-tricarboxylate <=> Homoisocitrate. Homoisocitrate <=> (Z)-But-1-ene-1,2,4-tricarboxylate + H2O (R04371, EC 4.2.1.114). Catalysed by methanogen homoaconitase large subunit: HWN40_08640; methanogen homoaconitase small subunit: HWN40_10575.
Alternative to steps 2-3: (R)-2-Hydroxybutane-1,2,4-tricarboxylate <=> Homoisocitrate (R09720, EC 4.2.1.114). Catalysed by methanogen homoaconitase large subunit: HWN40_08640; methanogen homoaconitase small subunit: HWN40_10575.
4) Homoisocitrate <=> 2-Oxoadipate. Homoisocitrate + NAD+ <=> 2-Oxoadipate + CO2 + NADH + H+ (R01934, EC 1.1.1.87). Catalysed by methanogen homoisocitrate dehydrogenase: HWN40_10585.
5) 2-Oxoadipate + Acetyl-CoA <=> (R)-(Homo)2-citrate. 2-Oxoadipate + Acetyl-CoA + H2O <=> (R)-(Homo)2-citrate + CoA (R08331, EC 2.3.3.-). Catalysed by methanogen homocitrate synthase: aksA.
6) (R)-(Homo)2-citrate <=> cis-(Homo)2-aconitate. (R)-(Homo)2-citrate <=> cis-(Homo)2-aconitate + H2O (R10392, EC 4.2.1.114). Catalysed by methanogen homoaconitase large subunit: HWN40_08640; methanogen homoaconitase small subunit: HWN40_10575.
7) cis-(Homo)2-aconitate <=> (-)-threo-Iso(homo)2-citrate. cis-(Homo)2-aconitate + H2O <=> (-)-threo-Iso(homo)2-citrate (R10393, EC 4.2.1.114). Catalysed by methanogen homoaconitase large subunit: HWN40_08640; methanogen homoaconitase small subunit: HWN40_10575.
Alternative to steps 6-7: (R)-(Homo)2-citrate <=> (-)-threo-Iso(homo)2-citrate (R10391, EC 4.2.1.114). Catalysed by methanogen homoaconitase large subunit: HWN40_08640; methanogen homoaconitase small subunit: HWN40_10575.
8) (-)-threo-Iso(homo)2-citrate <=> 2-Oxopimelate. (-)-threo-Iso(homo)2-citrate + NAD+ <=> 2-Oxopimelate + CO2 + NADH + H+ (R08214, EC 1.1.1.-). Catalysed by methanogen homoisocitrate dehydrogenase: HWN40_10585.
9) 2-Oxopimelate + Acetyl-CoA <=> (R)-(Homo)3-citrate. 2-Oxopimelate + Acetyl-CoA + H2O <=> (R)-(Homo)3-citrate + CoA (R08332, EC 2.3.3.-). Catalysed by methanogen homocitrate synthase: aksA.
10) (R)-(Homo)3-citrate <=> cis-(Homo)3-aconitate. (R)-(Homo)3-citrate <=> cis-(Homo)3-aconitate + H2O (R10395, EC 4.2.1.114). Catalysed by methanogen homoaconitase large subunit: HWN40_08640; methanogen homoaconitase small subunit: HWN40_10575.
11) cis-(Homo)3-aconitate <=> (-)-threo-Iso(homo)3-citrate. cis-(Homo)3-aconitate + H2O <=> (-)-threo-Iso(homo)3-citrate (R10396, EC 4.2.1.114). Catalysed by methanogen homoaconitase large subunit: HWN40_08640; methanogen homoaconitase small subunit: HWN40_10575.
Alternative to steps 10-11: (R)-(Homo)3-citrate <=> (-)-threo-Iso(homo)3-citrate (R10394, EC 4.2.1.114). Catalysed by methanogen homoaconitase large subunit: HWN40_08640; methanogen homoaconitase small subunit: HWN40_10575.
12) (-)-threo-Iso(homo)3-citrate <=> 2-Oxosuberate. (-)-threo-Iso(homo)3-citrate + NAD+ <=> 2-Oxosuberate + CO2 + NADH + H+ (R08215, EC 1.1.1.-). Catalysed by methanogen homoisocitrate dehydrogenase: HWN40_10585.

## Reaction sequence 2
1) CO2 <=> Formylmethanofuran. Formylmethanofuran + 2 Oxidized ferredoxin + H2O <=> Methanofuran + 2 Reduced ferredoxin + CO2 + 2 H+ (R03015, EC 1.2.7.12). Catalysed by formylmethanofuran dehydrogenase subunit A: HWN40_08860; formylmethanofuran dehydrogenase subunit B: HWN40_07700, HWN40_08875; formylmethanofuran dehydrogenase subunit C: HWN40_08865; formylmethanofuran dehydrogenase subunit D: HWN40_07705, HWN40_08870; 4Fe-4S ferredoxin: HWN40_07670, HWN40_08855; 4Fe-4S ferredoxin: HWN40_07695; formylmethanofuran dehydrogenase subunit E: HWN40_10400.
2) Formylmethanofuran <=> 5-Formyl-5,6,7,8-tetrahydromethanopterin. Formylmethanofuran + 5,6,7,8-Tetrahydromethanopterin <=> Methanofuran + 5-Formyl-5,6,7,8-tetrahydromethanopterin (R03390, EC 2.3.1.101). Catalysed by formylmethanofuran--tetrahydromethanopterin N-formyltransferase: fhcD (HWN40_01035).
3) 5-Formyl-5,6,7,8-tetrahydromethanopterin <=> 5,10-Methenyltetrahydromethanopterin. 5,10-Methenyltetrahydromethanopterin + H2O <=> 5-Formyl-5,6,7,8-tetrahydromethanopterin + H+ (R03464, EC 3.5.4.27). Catalysed by methenyltetrahydromethanopterin cyclohydrolase: mch (HWN40_06075).
4) 5,10-Methenyltetrahydromethanopterin <=> 5,10-Methylenetetrahydromethanopterin. 5,10-Methylenetetrahydromethanopterin + Coenzyme F420 + H+ <=> 5,10-Methenyltetrahydromethanopterin + Reduced coenzyme F420 (R04456, EC 1.5.98.1). Catalysed by methylenetetrahydromethanopterin dehydrogenase: HWN40_01520.
5) 5,10-Methylenetetrahydromethanopterin <=> 5-Methyl-5,6,7,8-tetrahydromethanopterin. 5,10-Methylenetetrahydromethanopterin + Reduced coenzyme F420 <=> 5-Methyl-5,6,7,8-tetrahydromethanopterin + Coenzyme F420 (R04464, EC 1.5.98.2). Catalysed by 5,10-methylenetetrahydromethanopterin reductase: mer (HWN40_11975).
6) 5-Methyl-5,6,7,8-tetrahydromethanopterin + Coenzyme M => 2-(Methylthio)ethanesulfonate. 5-Methyl-5,6,7,8-tetrahydromethanopterin + Coenzyme M + 2 Sodium cation(side 1) <=> 5,6,7,8-Tetrahydromethanopterin + 2-(Methylthio)ethanesulfonate + 2 Sodium cation(side 2) (R04347, EC 7.2.1.4). Catalysed by tetrahydromethanopterin S-methyltransferase subunit A: HWN40_11280; tetrahydromethanopterin S-methyltransferase subunit B: HWN40_11275; tetrahydromethanopterin S-methyltransferase subunit C: HWN40_11270; tetrahydromethanopterin S-methyltransferase subunit D: mtrD (HWN40_11265); tetrahydromethanopterin S-methyltransferase subunit E: HWN40_11260; tetrahydromethanopterin S-methyltransferase subunit F: HWN40_11285; tetrahydromethanopterin S-methyltransferase subunit G: mtrG (HWN40_11290); tetrahydromethanopterin S-methyltransferase subunit H: mtrH (HWN40_11295).
7) 2-(Methylthio)ethanesulfonate + Coenzyme B <=> Methane + Coenzyme M 7-mercaptoheptanoylthreonine-phosphate heterodisulfide. Coenzyme B + 2-(Methylthio)ethanesulfonate <=> Coenzyme M 7-mercaptoheptanoylthreonine-phosphate heterodisulfide + Methane (R04541, EC 2.8.4.1). Catalysed by methyl-coenzyme M reductase alpha subunit: mcrA (HWN40_04520); methyl-coenzyme M reductase beta subunit: mcrB (HWN40_04500); methyl-coenzyme M reductase gamma subunit: mcrG (HWN40_04515).
8) Coenzyme M 7-mercaptoheptanoylthreonine-phosphate heterodisulfide <=> Coenzyme B + Coenzyme M. Coenzyme B + Coenzyme M + 2 Oxidized ferredoxin <=> Coenzyme M 7-mercaptoheptanoylthreonine-phosphate heterodisulfide + 2 Reduced ferredoxin + 2 H+ (R11931, EC 1.8.7.3). Catalysed by heterodisulfide reductase subunit A2: HWN40_07675; heterodisulfide reductase subunit B2: hdrB (HWN40_01880); heterodisulfide reductase subunit C2: hdrC (HWN40_01885). Alternatively: Coenzyme M 7-mercaptoheptanoylthreonine-phosphate heterodisulfide + Dihydromethanophenazine <=> Coenzyme B + Coenzyme M + Methanophenazine (R04540, EC 1.8.98.1). Catalysed by heterodisulfide reductase subunit D: HWN40_03860, HWN40_05290; heterodisulfide reductase subunit E: HWN40_03865. Alternatively: Coenzyme B + Coenzyme M + 2 Coenzyme F420 + 2 Reduced ferredoxin + 2 H+ <=> Coenzyme M 7-mercaptoheptanoylthreonine-phosphate heterodisulfide + 2 Reduced coenzyme F420 + 2 Oxidized ferredoxin (R11928, EC 1.8.98.4). Catalysed by heterodisulfide reductase subunit A2: HWN40_07675; heterodisulfide reductase subunit B2: hdrB; heterodisulfide reductase subunit C2: hdrC. Alternatively: Coenzyme B + Coenzyme M + 2 Reduced ferredoxin + 2 H+ <=> Coenzyme M 7-mercaptoheptanoylthreonine-phosphate heterodisulfide + 2 Oxidized ferredoxin + 2 Hydrogen (R11943, EC 1.8.98.5). Catalysed by heterodisulfide reductase subunit A2: HWN40_07675; heterodisulfide reductase subunit B2: hdrB; heterodisulfide reductase subunit C2: hdrC. Alternatively: Coenzyme B + Coenzyme M + 2 Reduced ferredoxin + 2 CO2 + 2 H+ <=> Coenzyme M 7-mercaptoheptanoylthreonine-phosphate heterodisulfide + 2 Oxidized ferredoxin + 2 Formate (R11944, EC 1.8.98.6). Catalysed by heterodisulfide reductase subunit A2: HWN40_07675; heterodisulfide reductase subunit B2: hdrB; heterodisulfide reductase subunit C2: hdrC.

## Reaction sequence 3 (genes listed for only part of it)
1) Acetate <=> Acetyl phosphate. Reaction R00315.
2) Acetyl phosphate <=> Acetyl-CoA. Reaction R00230.
Alternative to steps 1-2: Acetate <=> Acetyl-CoA. ATP + Acetate + CoA <=> AMP + Diphosphate + Acetyl-CoA (R00235, EC 6.2.1.1). Catalysed by acetyl-CoA synthetase: acs (HWN40_02685), HWN40_07275, acs (HWN40_12850).
3) Acetyl-CoA <=> 5-Methyl-5,6,7,8-tetrahydromethanopterin. Acetyl-CoA + 5,6,7,8-Tetrahydromethanopterin <=> CoA + 5-Methyl-5,6,7,8-tetrahydromethanopterin + CO (R09096). Catalysed by acetyl-CoA decarbonylase/synthase, CODH/ACS complex subunit beta: cdhC (HWN40_08235); acetyl-CoA decarbonylase/synthase, CODH/ACS complex subunit delta: cdhD (HWN40_08245); acetyl-CoA decarbonylase/synthase, CODH/ACS complex subunit gamma: HWN40_08250.
4) 5-Methyl-5,6,7,8-tetrahydromethanopterin + Coenzyme M => 2-(Methylthio)ethanesulfonate. Reaction R04347 (HWN40_11280, HWN40_11275, HWN40_11270, mtrD, HWN40_11260, HWN40_11285, mtrG, mtrH), as in step 6 of reaction sequence 2.
5) 2-(Methylthio)ethanesulfonate + Coenzyme B <=> Methane + Coenzyme M 7-mercaptoheptanoylthreonine-phosphate heterodisulfide. Reaction R04541 (mcrA, mcrB, mcrG), as in step 7 of reaction sequence 2.
6) Coenzyme M 7-mercaptoheptanoylthreonine-phosphate heterodisulfide <=> Coenzyme B + Coenzyme M. Reaction R11931 (HWN40_07675, hdrB, hdrC), as in step 8 of reaction sequence 2. Alternatively: Reaction R04540 (HWN40_03860, HWN40_05290, HWN40_03865), as in step 8 of reaction sequence 2. Alternatively: Reaction R11928 (HWN40_07675, hdrB, hdrC), as in step 8 of reaction sequence 2. Alternatively: Reaction R11943 (HWN40_07675, hdrB, hdrC), as in step 8 of reaction sequence 2. Alternatively: Reaction R11944 (HWN40_07675, hdrB, hdrC), as in step 8 of reaction sequence 2.

## Reaction sequence 4
1) Methylamine <=> 2-(Methylthio)ethanesulfonate. Methylamine + Coenzyme M <=> Ammonia + 2-(Methylthio)ethanesulfonate (R09998, EC 2.1.1.247, 2.1.1.248). Catalysed by [methyl-Co(III) methylamine-specific corrinoid protein]:coenzyme M methyltransferase: HWN40_00845, HWN40_00915, HWN40_05355; methylamine---corrinoid protein Co-methyltransferase: HWN40_00850; monomethylamine corrinoid protein: HWN40_00860, HWN40_00925.
2) New starting compound: Dimethylamine <=> 2-(Methylthio)ethanesulfonate. Dimethylamine + Coenzyme M <=> 2-(Methylthio)ethanesulfonate + Methylamine (R09999, EC 2.1.1.247). Catalysed by [methyl-Co(III) methylamine-specific corrinoid protein]:coenzyme M methyltransferase: HWN40_00845, HWN40_00915, HWN40_05355; dimethylamine corrinoid protein: HWN40_00870, HWN40_00955, HWN40_00960.
3) New starting compound: Trimethylamine <=> 2-(Methylthio)ethanesulfonate. Trimethylamine + Coenzyme M <=> 2-(Methylthio)ethanesulfonate + Dimethylamine (R09124, EC 2.1.1.247). Catalysed by [methyl-Co(III) methylamine-specific corrinoid protein]:coenzyme M methyltransferase: HWN40_00845, HWN40_00915, HWN40_05355; trimethylamine corrinoid protein: HWN40_00890, HWN40_09370.
4) 2-(Methylthio)ethanesulfonate + Coenzyme B <=> Methane + Coenzyme M 7-mercaptoheptanoylthreonine-phosphate heterodisulfide. Reaction R04541 (mcrA, mcrB, mcrG), as in step 7 of reaction sequence 2.
5) Coenzyme M 7-mercaptoheptanoylthreonine-phosphate heterodisulfide <=> Coenzyme B. Reaction R11931 (HWN40_07675, hdrB, hdrC), as in step 8 of reaction sequence 2. Alternatively: Reaction R04540 (HWN40_03860, HWN40_05290, HWN40_03865), as in step 8 of reaction sequence 2. Alternatively: Reaction R11928 (HWN40_07675, hdrB, hdrC), as in step 8 of reaction sequence 2. Alternatively: Reaction R11943 (HWN40_07675, hdrB, hdrC), as in step 8 of reaction sequence 2. Alternatively: Reaction R11944 (HWN40_07675, hdrB, hdrC), as in step 8 of reaction sequence 2.

## Reaction sequence 5
1) 5-Amino-6-(1-D-ribitylamino)uracil <=> 5-Amino-5-(4-hydroxybenzyl)-6-(D-ribitylimino)-5,6-dihydrouracil. 5-Amino-6-(1-D-ribitylamino)uracil + L-Tyrosine + S-Adenosyl-L-methionine <=> 5-Amino-5-(4-hydroxybenzyl)-6-(D-ribitylimino)-5,6-dihydrouracil + Iminoglycine + L-Methionine + 5'-Deoxyadenosine (R12161, EC 2.5.1.147). Catalysed by 5-amino-6-(D-ribitylamino)uracil---L-tyrosine 4-hydroxyphenyl transferase: cofH (HWN40_09685).
2) 5-Amino-5-(4-hydroxybenzyl)-6-(D-ribitylimino)-5,6-dihydrouracil <=> 7,8-Didemethyl-8-hydroxy-5-deazariboflavin. 5-Amino-5-(4-hydroxybenzyl)-6-(D-ribitylimino)-5,6-dihydrouracil + S-Adenosyl-L-methionine <=> 7,8-Didemethyl-8-hydroxy-5-deazariboflavin + Ammonia + L-Methionine + 5'-Deoxyadenosine (R12162, EC 4.3.1.32). Catalysed by 7,8-didemethyl-8-hydroxy-5-deazariboflavin synthase: cofG (HWN40_09690).
3) New starting compound: (2S)-2-Phospholactate <=> (2S)-Lactyl-2-diphospho-5'-guanosine. (2S)-2-Phospholactate + GTP <=> (2S)-Lactyl-2-diphospho-5'-guanosine + Diphosphate (R09397, EC 2.7.7.68). Catalysed by 2-phospho-L-lactate/phosphoenolpyruvate guanylyltransferase: cofC (HWN40_09680).
4) (2S)-Lactyl-2-diphospho-5'-guanosine + 7,8-Didemethyl-8-hydroxy-5-deazariboflavin <=> Coenzyme F420-0. 7,8-Didemethyl-8-hydroxy-5-deazariboflavin + (2S)-Lactyl-2-diphospho-5'-guanosine <=> Coenzyme F420-0 + GMP (R09398, EC 2.7.8.28). Catalysed by LPPG:FO 2-phospho-L-lactate transferase: HWN40_11685.
5) Coenzyme F420-0 <=> Coenzyme F420-1. Coenzyme F420-0 + GTP + L-Glutamate <=> Coenzyme F420-1 + GDP + Orthophosphate (R09399, EC 6.3.2.31). Catalysed by coenzyme F420-0:L-glutamate ligase / coenzyme F420-1:gamma-L-glutamate ligase: HWN40_11360.
6) Coenzyme F420-1 <=> Coenzyme F420. Coenzyme F420-1 + GTP + L-Glutamate <=> Coenzyme F420 + GDP + Orthophosphate (R09400, EC 6.3.2.34). Catalysed by coenzyme F420-0:L-glutamate ligase / coenzyme F420-1:gamma-L-glutamate ligase: HWN40_11360.

## Reaction sequence 6
1) Sirohydrochlorin <=> Nickel-sirohydrochlorin. Sirohydrochlorin + Nickel(2+) <=> Nickel-sirohydrochlorin + 2 H+ (R11626, EC 4.99.1.11). Catalysed by sirohydrochlorin cobalto/nickelchelatase: cfbA (HWN40_08895).
2) Nickel-sirohydrochlorin <=> Nickel-sirohydrochlorin a,c-diamide. Nickel-sirohydrochlorin + 2 ATP + 2 L-Glutamine + 2 H2O <=> Nickel-sirohydrochlorin a,c-diamide + 2 ADP + 2 L-Glutamate + 2 Orthophosphate (R11627, EC 6.3.5.12). Catalysed by Ni-sirohydrochlorin a,c-diamide synthase: cfbB (HWN40_03745).
3) Nickel-sirohydrochlorin a,c-diamide <=> 15,17(3)-Seco-F430-17(3)-acid. ATP + Nickel-sirohydrochlorin a,c-diamide + 3 Reduced acceptor + H2O <=> ADP + Orthophosphate + 15,17(3)-Seco-F430-17(3)-acid + 3 Acceptor (R11628, EC 6.3.3.7). Catalysed by Ni-sirohydrochlorin a,c-diamide reductive cyclase subunit CfbC: cfbC (HWN40_03740); Ni-sirohydrochlorin a,c-diamide reductive cyclase subunit CfbD: cfbD (HWN40_03735).
4) 15,17(3)-Seco-F430-17(3)-acid <=> Coenzyme F430. 15,17(3)-Seco-F430-17(3)-acid + ATP <=> Coenzyme F430 + ADP + Orthophosphate (R11629, EC 6.4.1.9). Catalysed by coenzyme F430 synthetase: cfbE (HWN40_03730).

## Reaction sequence 7
1) CO2 <=> CO. CO + H2O + 2 Oxidized ferredoxin <=> CO2 + 2 Reduced ferredoxin + 2 H+ (R07157, EC 1.2.7.4). Catalysed by anaerobic carbon-monoxide dehydrogenase, CODH/ACS complex subunit alpha: cdhA (HWN40_08225); anaerobic carbon-monoxide dehydrogenase, CODH/ACS complex subunit epsilon: cdhB (HWN40_08230); anaerobic carbon-monoxide dehydrogenase catalytic subunit: cooS (HWN40_01045).
2) CO <=> Acetyl-CoA. Reaction R09096 (cdhC, cdhD, HWN40_08250), as in step 3 of reaction sequence 3. Alternatively: Acetyl-CoA + Tetrahydrosarcinapterin <=> CoA + 5-Methyl-H4SPT + CO (R10219). Catalysed by acetyl-CoA decarbonylase/synthase, CODH/ACS complex subunit beta: cdhC; acetyl-CoA decarbonylase/synthase, CODH/ACS complex subunit delta: cdhD; acetyl-CoA decarbonylase/synthase, CODH/ACS complex subunit gamma: HWN40_08250.

## Reaction sequence 8
1) D-Fructose 6-phosphate <=> D-arabino-Hex-3-ulose 6-phosphate. D-arabino-Hex-3-ulose 6-phosphate <=> D-Fructose 6-phosphate (R05339, EC 5.3.1.27). Catalysed by 6-phospho-3-hexuloisomerase: hxlB (HWN40_00620); 3-hexulose-6-phosphate synthase / 6-phospho-3-hexuloisomerase: HWN40_01805.
2) D-arabino-Hex-3-ulose 6-phosphate <=> D-Ribulose 5-phosphate. D-Ribulose 5-phosphate + Formaldehyde <=> D-arabino-Hex-3-ulose 6-phosphate (R05338, EC 4.1.2.43). Catalysed by bifunctional enzyme Fae/Hps: HWN40_01665; 3-hexulose-6-phosphate synthase / 6-phospho-3-hexuloisomerase: HWN40_01805.
3) D-Ribulose 5-phosphate <=> D-Ribose 5-phosphate. D-Ribose 5-phosphate <=> D-Ribulose 5-phosphate (R01056, EC 5.3.1.6). Catalysed by ribose 5-phosphate isomerase A: rpiA (HWN40_07450).

## Reaction sequence 9
1) Phosphoenolpyruvate + CO2 <=> Oxaloacetate. Orthophosphate + Oxaloacetate <=> H2O + Phosphoenolpyruvate + CO2 (R00345, EC 4.1.1.31). Catalysed by phosphoenolpyruvate carboxylase: HWN40_06875.
2) Oxaloacetate <=> (S)-Malate. (S)-Malate + NAD+ <=> Oxaloacetate + NADH + H+ (R00342, EC 1.1.1.37). Catalysed by malate dehydrogenase: mdh (HWN40_11450).

## Reaction sequence 10 (genes listed for only part of it)
1) Acetyl-CoA <=> Pyruvate. 2 Reduced ferredoxin + Acetyl-CoA + CO2 + 2 H+ <=> 2 Oxidized ferredoxin + Pyruvate + CoA (R01196, EC 1.2.7.1, 1.2.7.11). Catalysed by pyruvate ferredoxin oxidoreductase alpha subunit: porA (HWN40_01165); pyruvate ferredoxin oxidoreductase beta subunit: HWN40_01160; pyruvate ferredoxin oxidoreductase delta subunit: HWN40_01170; pyruvate ferredoxin oxidoreductase gamma subunit: HWN40_01175; 2-oxoglutarate/2-oxoacid ferredoxin oxidoreductase subunit alpha: HWN40_08815; 2-oxoglutarate/2-oxoacid ferredoxin oxidoreductase subunit beta: HWN40_08810.
2) Pyruvate <=> Phosphoenolpyruvate. ATP + Pyruvate + H2O <=> AMP + Phosphoenolpyruvate + Orthophosphate (R00199, EC 2.7.9.2). Catalysed by pyruvate, water dikinase: ppsA (HWN40_00145), HWN40_06300. Alternatively: ATP + Pyruvate + Orthophosphate <=> AMP + Phosphoenolpyruvate + Diphosphate (R00206, EC 2.7.9.1). Catalysed by pyruvate, orthophosphate dikinase: HWN40_04210.
3) Phosphoenolpyruvate <=> Oxaloacetate. Reaction R00345 (HWN40_06875), as in step 1 of reaction sequence 9.
Alternative to steps 2-3: Pyruvate <=> Oxaloacetate. ATP + Pyruvate + HCO3- <=> ADP + Orthophosphate + Oxaloacetate (R00344, EC 6.4.1.1). Catalysed by pyruvate carboxylase subunit A: HWN40_03905; pyruvate carboxylase subunit B: oadA (HWN40_03910).
4) Oxaloacetate <=> (S)-Malate. Reaction R00342 (mdh), as in step 2 of reaction sequence 9.
5) (S)-Malate <=> Fumarate. (S)-Malate <=> Fumarate + H2O (R01082, EC 4.2.1.2). Catalysed by fumarate hydratase subunit alpha: HWN40_04465; fumarate hydratase subunit beta: HWN40_04460.
6) Fumarate <=> Succinate. Quinone + Succinate <=> Hydroquinone + Fumarate (R02164, EC 1.3.5.1). Catalysed by succinate dehydrogenase flavoprotein subunit: HWN40_07480; succinate dehydrogenase iron-sulfur subunit: HWN40_07485.
7) Succinate <=> Succinyl-CoA. Reaction R00405.
8) Succinyl-CoA <=> 2-Oxoglutarate. 2 Reduced ferredoxin + Succinyl-CoA + CO2 + 2 H+ <=> 2 Oxidized ferredoxin + 2-Oxoglutarate + CoA (R01197, EC 1.2.7.11, 1.2.7.3). Catalysed by 2-oxoglutarate/2-oxoacid ferredoxin oxidoreductase subunit alpha: HWN40_08815; 2-oxoglutarate/2-oxoacid ferredoxin oxidoreductase subunit beta: HWN40_08810.
9) 2-Oxoglutarate <=> Isocitrate. Isocitrate + NADP+ <=> 2-Oxoglutarate + CO2 + NADPH + H+ (R00267, EC 1.1.1.42). Catalysed by isocitrate dehydrogenase: HWN40_03310.
10) Isocitrate <=> cis-Aconitate. Isocitrate <=> cis-Aconitate + H2O (R01900, EC 4.2.1.3). Catalysed by aconitate hydratase: acnA (HWN40_05755).
11) cis-Aconitate <=> Citrate. Citrate <=> cis-Aconitate + H2O (R01325, EC 4.2.1.3). Catalysed by aconitate hydratase: acnA.
12) Citrate <=> (3S)-Citryl-CoA. Reaction R01322.
13) (3S)-Citryl-CoA <=> Oxaloacetate + Acetyl-CoA. Reaction R00354.

## Reaction sequence 11 (genes listed for only part of it)
1) CO2 + D-Ribulose 1,5-bisphosphate <=> 3-Phospho-D-glycerate. D-Ribulose 1,5-bisphosphate + CO2 + H2O <=> 2 3-Phospho-D-glycerate (R00024, EC 4.1.1.39). Catalysed by ribulose-bisphosphate carboxylase large chain: HWN40_06055.
2) 3-Phospho-D-glycerate <=> 3-Phospho-D-glyceroyl phosphate. ATP + 3-Phospho-D-glycerate <=> ADP + 3-Phospho-D-glyceroyl phosphate (R01512, EC 2.7.2.3). Catalysed by phosphoglycerate kinase: HWN40_02695.
3) 3-Phospho-D-glyceroyl phosphate <=> D-Glyceraldehyde 3-phosphate. D-Glyceraldehyde 3-phosphate + Orthophosphate + NAD+ <=> 3-Phospho-D-glyceroyl phosphate + NADH + H+ (R01061, EC 1.2.1.59). Catalysed by glyceraldehyde-3-phosphate dehydrogenase (NAD(P)+) (phosphorylating): HWN40_08190. Alternatively: D-Glyceraldehyde 3-phosphate + Orthophosphate + NADP+ <=> 3-Phospho-D-glyceroyl phosphate + NADPH + H+ (R01063, EC 1.2.1.59). Catalysed by glyceraldehyde-3-phosphate dehydrogenase (NAD(P)+) (phosphorylating): HWN40_08190.
4) D-Glyceraldehyde 3-phosphate <=> Glycerone phosphate (R01015, EC 5.3.1.1). Catalysed by triosephosphate isomerase (TIM): tpiA (HWN40_01680).
5) D-Glyceraldehyde 3-phosphate + Glycerone phosphate <=> D-Fructose 1,6-bisphosphate. D-Fructose 1,6-bisphosphate <=> Glycerone phosphate + D-Glyceraldehyde 3-phosphate (R01068, EC 4.1.2.13). Catalysed by fructose-bisphosphate aldolase / 6-deoxy-5-ketofructose 1-phosphate synthase: HWN40_02565; fructose-bisphosphate aldolase / 2-amino-3,7-dideoxy-D-threo-hept-6-ulosonate synthase: HWN40_01580, HWN40_01705.
6) D-Fructose 1,6-bisphosphate <=> D-Fructose 6-phosphate. D-Fructose 1,6-bisphosphate + H2O <=> D-Fructose 6-phosphate + Orthophosphate (R00762, EC 3.1.3.11). Catalysed by fructose-1,6-bisphosphatase II: glpX (HWN40_02640).
7) D-Fructose 6-phosphate + D-Glyceraldehyde 3-phosphate <=> D-Erythrose 4-phosphate + D-Xylulose 5-phosphate. Reaction R01067.
8) D-Erythrose 4-phosphate + Glycerone phosphate <=> Sedoheptulose 1,7-bisphosphate. Reaction R01829.
9) From the product of step 7: D-Erythrose 4-phosphate + D-Fructose 6-phosphate <=> Sedoheptulose 7-phosphate + D-Glyceraldehyde 3-phosphate. Reaction R08575.
10) From the product of step 8: Sedoheptulose 1,7-bisphosphate <=> Sedoheptulose 7-phosphate. Reaction R01845.
11) Sedoheptulose 7-phosphate + D-Glyceraldehyde 3-phosphate <=> D-Ribose 5-phosphate + D-Xylulose 5-phosphate. Reaction R01641.
12) D-Ribose 5-phosphate <=> D-Ribulose 5-phosphate. Reaction R01056 (rpiA), as in step 3 of reaction sequence 8.
13) From the product of step 11: D-Xylulose 5-phosphate <=> D-Ribulose 5-phosphate. Reaction R01529.
14) D-Ribulose 5-phosphate <=> D-Ribulose 1,5-bisphosphate. Reaction R01523.

## Reaction sequence 12 (genes listed for only part of it)
1) Glycine <=> L-Serine. 5,10-Methylenetetrahydrofolate + Glycine + H2O <=> Tetrahydrofolate + L-Serine (R00945, EC 2.1.2.1). Catalysed by glycine hydroxymethyltransferase: HWN40_12995.
2) L-Serine <=> Hydroxypyruvate. Reaction R00588.

The pathway described above: Microbial metabolism in diverse environments - Methanolobus zinderi
KEGG pathway mzi01120
Class: Pathway map
